tropane alkaloids biosynthesis in an organism or community that the file does not name
Subsystem of filtered-Reactions.tbl (DriesClose/Validation-PaRMMoSaHN), a genome-scale metabolic model of an organism or community that the file does not name. It holds 7 reactions and 1 gene.

1. Phenyllactate:NAD+ oxidoreductase, EC 1.1.1.110, 1.1.1.222
   NAD + PLCT ⇌ H+ + NADH + Phenylpyruvate  (cytosol)
   Genes: HFBJIN_08140
   MetaNetX MNXR106955

2. Phenyllactate:NADP+ oxidoreductase, EC 1.1.1.110, 1.1.1.222
   NADP + PLCT ⇌ H+ + NADPH + Phenylpyruvate  (cytosol)
   Genes: HFBJIN_08140
   MetaNetX MNXR106956

3. Indolelactate:NAD+ oxidoreductase, EC 1.1.1.110, 1.1.1.222
   NAD + Indolelactate ⇌ H+ + NADH + Indolepyruvate  (cytosol)
   Genes: HFBJIN_08140
   KEGG R01971; MetaNetX MNXR107253

4. 4-hydroxyphenyllactate:NAD+ oxidoreductase, EC 1.1.1.110, 1.1.1.222
   NAD + HPL ⇌ H+ + NADH + p-hydroxyphenylpyruvate  (cytosol)
   Genes: HFBJIN_08140
   KEGG R03336; MetaNetX MNXR94842

5. (R)-3-(4-hydroxyphenyl)lactate:NAD+ 2-oxidoreductase, EC 1.1.1.110, 1.1.1.222
   NAD + (R)-3-(4-Hydroxyphenyl)lactate ⇌ H+ + NADH + p-hydroxyphenylpyruvate  (cytosol)
   Genes: HFBJIN_08140
   KEGG R03337; MetaNetX MNXR108103

6. 4-Hydroxyphenyllactate:NADP+ oxidoreductase, EC 1.1.1.110, 1.1.1.222
   NADP + HPL ⇌ H+ + NADPH + p-hydroxyphenylpyruvate  (cytosol)
   Genes: HFBJIN_08140
   KEGG R03338; MetaNetX MNXR108104

7. (R)-3-(4-hydroxyphenyl)lactate:NADP+ 2-oxidoreductase, EC 1.1.1.110, 1.1.1.222
   NADP + (R)-3-(4-Hydroxyphenyl)lactate ⇌ H+ + NADPH + p-hydroxyphenylpyruvate  (cytosol)
   Genes: HFBJIN_08140
   KEGG R03339; MetaNetX MNXR108105